Path2Models BMID000000141176: Arginine and proline metabolism
Organism: Erythrobacter litoralis (strain HTCC2594)
47 reactions and 60 genes.
The model assigns no subsystems; reactions are grouped by the KEGG pathway of their KEGG reaction, so a group may be only a fragment of its pathway. Arrows are two-way because the pipeline did not curate directions.

1. L-Glutamate:ammonia ligase (ADP-forming) (MNXR32767_i), EC 6.3.1.2
   H(+) + L-glutamine zwitterion + ADP + phosphate <=> NH4(+) + ATP + L-glutamate  (intracellular)
   Genes: ELI_01660 or MetaCyc_GHLE_342_MONOMER

2. L-glutamate:NAD+ oxidoreductase (deaminating) (MNXR32818_i), EC 1.4.1.2, 1.4.1.3, 1.4.1.4
   H2O + NAD(+) + L-glutamate <=> H(+) + NADH(2-) + NH4(+) + 2-oxoglutarate  (intracellular)
   Genes: ELI_12410 or ELI_03570 or ELI_12125 or ELI_12130 or MetaCyc_GHLE_2525_MONOMER

3. L-Glutamate:NADP+ oxidoreductase (deaminating) (MNXR33333_i), EC 1.4.1.13, 1.4.1.2, 1.4.1.3, 1.4.1.4
   H2O + NADP(+) + L-glutamate <=> H(+) + NH4(+) + 2-oxoglutarate + NADPH  (intracellular)
   Genes: ELI_03570 or ELI_12125 or ELI_12130 or ELI_12410 or MetaCyc_GHLE_2467_MONOMER or MetaCyc_GHLE_2652_MONOMER or MetaCyc_GHLE_731_MONOMER

4. N2-Acetyl-L-ornithine:2-oxoglutarate aminotransferase (MNXR30610_i), EC 2.6.1.11
   2-oxoglutarate + N(2)-acetyl-L-ornithine zwitterion <=> 2-acetamido-5-oxopentanoate + L-glutamate  (intracellular)
   Genes: ELI_13915 or MetaCyc_GHLE_2831_MONOMER

5. N-acetyl-L-glutamate-5-semialdehyde:NADP+ 5-oxidoreductase (phosphrylating) (MNXR571_i), EC 1.2.1.38
   H(+) + N-acetyl-L-gamma-glutamyl phosphate(3-) + NADPH <=> 2-acetamido-5-oxopentanoate + NADP(+) + phosphate  (intracellular)
   Genes: ELI_01670 or MetaCyc_GHLE_344_MONOMER

6. (S)-1-pyrroline-5-carboxylate:NADP+ oxidoreductase (MNXR32829_i), EC 1.5.1.12
   2 H2O + (S)-1-pyrroline-5-carboxylate + NADP(+) <=> H(+) + NADPH + L-glutamate  (intracellular)
   Genes: ELI_11465 or MetaCyc_GHLE_2334_MONOMER

7. (S)-1-pyrroline-5-carboxylate:NAD+ oxidoreductase (MNXR32068_i), EC 1.5.1.-, 1.5.1.12
   2 H2O + (S)-1-pyrroline-5-carboxylate + NAD(+) <=> H(+) + NADH(2-) + L-glutamate  (intracellular)
   Genes: ELI_11465

8. acetyl-CoA:L-glutamate N-acetyltransferase (MNXR30582_i), EC 2.1.4.1, 2.3.1.1
   H(+) + CoA + N-acetyl-L-glutamate(2-) <=> acetyl-CoA(4-) + L-glutamate  (intracellular)
   Genes: ELI_05085 or MetaCyc_GHLE_1039_MONOMER

9. N2-Acetyl-L-ornithine:L-glutamate N-acetyltransferase (MNXR33559_i), EC 2.3.1.35
   L-ornithinium(1+) + N-acetyl-L-glutamate(2-) <=> N(2)-acetyl-L-ornithine zwitterion + L-glutamate  (intracellular)
   Genes: ELI_05085 or ELI_06245 or MetaCyc_GHLE_1039_MONOMER

10. N2-Acetyl-L-ornithine amidohydrolase (MNXR437_i), EC 3.5.1.14, 3.5.1.16
   H2O + N(2)-acetyl-L-ornithine zwitterion <=> L-ornithinium(1+) + acetate  (intracellular)
   Genes: ELI_06245 or ELI_05085 or MetaCyc_GHLE_1278_MONOMER

11. L-ornithine carboxy-lyase (putrescine-forming) (MNXR3986_i), EC 4.1.1.17
   H(+) + L-ornithinium(1+) <=> putrescine + CO(2)  (intracellular)
   Genes: ELI_04745 or MetaCyc_GHLE_970_MONOMER or MetaCyc_GHLE_1403_MONOMER

12. L-Proline,2-oxoglutarate:oxygen oxidoreductase (4-hydroxylating) (MNXR4440_i), EC 1.14.11.-, 1.14.11.2, 1.14.11.29
   CO(2) + succinate(2-) + trans-4-hydroxy-L-proline zwitterion <=> L-proline + 2-oxoglutarate + dioxygen  (intracellular)
   Genes: ELI_02985 or ELI_03845

13. N2-succinyl-L-ornithine:2-oxoglutarate 5-aminotransferase (MNXR32423_i), EC 2.6.1.81
   N(2)-succinyl-L-ornithinate(1-) + 2-oxoglutarate <=> N-succinyl-L-glutamic 5-semialdehyde(2-) + L-glutamate  (intracellular)
   Genes: MetaCyc_GHLE_2831_MONOMER

14. L-Glutamate 5-semialdehyde:NAD+ oxidoreductase (MNXR32297_i), EC 1.5.1.12
   H2O + L-glutamic 5-semialdehyde zwitterion + NAD(+) <=> 2 H(+) + NADH(2-) + L-glutamate  (intracellular)
   Genes: ELI_11465

15. ATP:L-glutamate 5-phosphotransferase (MNXR32778_i), EC 2.7.2.11
   ATP + L-glutamate <=> L-gamma-glutamyl phosphate(2-) + ADP  (intracellular)
   Genes: ELI_01860 or ELI_07235 or MetaCyc_GHLE_382_MONOMER

16. L-glutamate-5-semialdehyde:NADP+ 5-oxidoreductase (phosphorylating) (MNXR2454_i), EC 1.2.1.41
   H(+) + L-gamma-glutamyl phosphate(2-) + NADPH <=> L-glutamic 5-semialdehyde zwitterion + NADP(+) + phosphate  (intracellular)
   Genes: ELI_07240 or MetaCyc_GHLE_1478_MONOMER

17. R03314 (MNXR2453_i)
   H(+) + H2O + (S)-1-pyrroline-5-carboxylate <=> L-glutamic 5-semialdehyde zwitterion  (intracellular)

18. L-Proline:NADP+ 5-oxidoreductase (MNXR55820_i), EC 1.5.1.2
   2 H(+) + (S)-1-pyrroline-5-carboxylate + NADPH <=> L-proline + NADP(+)  (intracellular)
   Genes: ELI_01840 or ELI_11465 or MetaCyc_GHLE_378_MONOMER

19. trans-4-Hydroxy-L-proline:NADP+ 5-oxidoreductase (MNXR3012_i), EC 1.5.1.12, 1.5.1.2
   H(+) + H(+) + NADPH + 1-pyrroline-3-hydroxy-5-carboxylate <=> NADP(+) + trans-4-hydroxy-L-proline zwitterion  (intracellular)
   Genes: ELI_01840

20. trans-4-Hydroxy-L-proline:NAD+ 5-oxidoreductase (MNXR3011_i), EC 1.5.1.12, 1.5.1.2
   H(+) + H(+) + NADH(2-) + 1-pyrroline-3-hydroxy-5-carboxylate <=> NAD(+) + trans-4-hydroxy-L-proline zwitterion  (intracellular)
   Genes: ELI_01840

21. trans-4-Hydroxy-L-proline:(acceptor) oxidoreductase (MNXR59472_i), EC 1.5.-.-, 1.5.1.12, 1.5.99.8
   H(+) + FADH2 + 1-pyrroline-3-hydroxy-5-carboxylate <=> trans-4-hydroxy-L-proline zwitterion + FAD  (intracellular)
   Genes: ELI_01840

22. L-Proline:NAD+ 5-oxidoreductase (MNXR4062_i), EC 1.5.1.2, 1.5.99.8
   H(+) + H(+) + NADH(2-) + (S)-1-pyrroline-5-carboxylate <=> L-proline + NAD(+)  (intracellular)
   Genes: ELI_01840 or ELI_11465

23. L-1-Pyrroline-3-hydroxy-5-carboxylate:NAD+ oxidoreductase (MNXR26532_i), EC 1.5.1.-, 1.5.1.12
   2 H2O + NAD(+) + 1-pyrroline-3-hydroxy-5-carboxylate <=> H(+) + NADH(2-) + 4-hydroxy-L-glutamate(1-)  (intracellular)
   Genes: ELI_11465 or MetaCyc_GHLE_2334_MONOMER

24. L-1-Pyrroline-3-hydroxy-5-carboxylate:NADP+ oxidoreductase (MNXR26535_i), EC 1.5.1.12
   2 H2O + NADP(+) + 1-pyrroline-3-hydroxy-5-carboxylate <=> H(+) + 4-hydroxy-L-glutamate(1-) + NADPH  (intracellular)
   Genes: ELI_11465

25. L-erythro-4-Hydroxyglutamate:NAD+ oxidoreductase (MNXR54919_i), EC 1.5.1.12, 1.5.99.8
   H2O + L-4-hydroxyglutamate semialdehyde + NAD(+) <=> 2 H(+) + NADH(2-) + 4-hydroxy-L-glutamate(1-)  (intracellular)
   Genes: ELI_11465

26. N-succinyl-L-glutamate 5-semialdehyde:NAD+ oxidoreductase (MNXR4831_i), EC 1.2.1.71
   2 H(+) + NADH(2-) + N-(3-carboxylatopropanoyl)-L-glutamate(3-) <=> N-succinyl-L-glutamic 5-semialdehyde(2-) + H2O + NAD(+)  (intracellular)
   Genes: ELI_02870 or MetaCyc_GHLE_587_MONOMER or MetaCyc_GHLE_917_MONOMER or MetaCyc_GHLE_1878_MONOMER

27. N4-Acetylaminobutanal:NAD+ oxidoreductase (MNXR3689_i), EC 1.2.1.3
   2 H(+) + NADH(2-) + 4-acetamidobutanoate <=> 4-acetamidobutanal + H2O + NAD(+)  (intracellular)
   Genes: MetaCyc_GHLE_917_MONOMER or MetaCyc_GHLE_1779_MONOMER or MetaCyc_GHLE_1878_MONOMER

28. L-proline:(acceptor) oxidoreductase (MNXR56693_i), EC 1.5.99.8
   H(+) + AH2 + (S)-1-pyrroline-5-carboxylate <=> L-proline + an oxidized electron acceptor  (intracellular)
   Genes: ELI_11465 or ELI_01840

29. R00135 (MNXR59113_i), EC 3.4.11.5
   H2O + a peptide <=> L-proline + a peptide  (intracellular)
   Genes: ELI_06495

30. L-Glutamine amidohydrolase (MNXR32746_i), EC 1.4.1.13, 1.4.7.1, 3.5.1.2, 3.5.1.38, 4.3.3.6, 6.3.5.4, 6.3.5.5
   H2O + L-glutamine zwitterion <=> NH4(+) + L-glutamate  (intracellular)
   Genes: ELI_01660 or MetaCyc_GHLE_1393_MONOMER or MetaCyc_GHLE_2467_MONOMER or MetaCyc_GHLE_2652_MONOMER or MetaCyc_GHLE_1164_MONOMER or MetaCyc_GHLE_1166_MONOMER

31. N-succinyl-L-glutamate amidohydrolase (MNXR32394_i), EC 3.5.1.96
   succinate(2-) + L-glutamate <=> N-(3-carboxylatopropanoyl)-L-glutamate(3-) + H2O  (intracellular)

32. 4-Guanidinobutanamide amidohydrolase (MNXR55041_i), EC 3.5.1.4
   H2O + 4-guanidiniumylbutanamide(1+) <=> 4-guanidinobutanoic acid zwitterion + NH4(+)  (intracellular)
   Genes: ELI_01120 or ELI_08020 or MetaCyc_GHLE_234_MONOMER or MetaCyc_GHLE_1636_MONOMER

33. Agmatine iminohydrolase (MNXR6639_i), EC 3.5.3.12
   H2O + agmatinium(2+) <=> N-carbamoylputrescinium(1+) + NH4(+)  (intracellular)
   Genes: ELI_12350

34. N-Carbamoylputrescine amidohydrolase (MNXR6619_i), EC 3.5.1.53
   2 H(+) + N-carbamoylputrescinium(1+) + H2O <=> putrescine + CO(2) + NH4(+)  (intracellular)
   Genes: ELI_11275

35. N2-succinyl-L-arginine iminohydrolase (decarboxylating) (MNXR4763_i), EC 2.6.1.69, 3.5.3.23
   2 H(+) + N(2)-(3-carboxylatopropionyl)-L-arginine(1-) + 2 H2O <=> N(2)-succinyl-L-ornithinate(1-) + CO(2) + 2 NH4(+)  (intracellular)
   Genes: ELI_08925 or MetaCyc_GHLE_1818_MONOMER

36. carboxyspermidine carboxy-lyase (spermidine-forming) (MNXR61034_i), EC 4.1.1.-, 4.1.1.96
   H(+) + carboxyspermidine <=> spermidine(3+) + CO(2)  (intracellular)
   Genes: ELI_04730

37. carboxynorspermidine carboxy-lyase (norspermidine-forming) (MNXR61035_i), EC 4.1.1.-, 4.1.1.96
   H(+) + carboxynorspermidine <=> CO(2) + bis(3-azaniumylpropyl)azanium  (intracellular)
   Genes: ELI_04730 or MetaCyc_GHLE_967_MONOMER

38. L-Arginine:oxygen 2-oxidoreductase (decarboxylating) (MNXR5599_i), EC 1.13.12.1
   dioxygen + L-argininium(1+) <=> CO(2) + H2O + 4-guanidiniumylbutanamide(1+)  (intracellular)
   Genes: MetaCyc_GHLE_1403_MONOMER

39. L-arginine carboxy-lyase (agmatine-forming) (MNXR778_i), EC 4.1.1.19
   H(+) + L-argininium(1+) <=> CO(2) + agmatinium(2+)  (intracellular)
   Genes: MetaCyc_GHLE_1403_MONOMER

40. ATP:carbamate phosphotransferase (MNXR1064_i), EC 2.7.2.2
   2 H(+) + carbamoyl phosphate(2-) + ADP <=> CO(2) + NH4(+) + ATP  (intracellular)

41. Carbamoyl-phosphate:L-ornithine carbamoyltransferase (MNXR3940_i), EC 2.1.3.3
   H(+) + L-citrulline zwitterion + phosphate <=> L-ornithinium(1+) + carbamoyl phosphate(2-)  (intracellular)
   Genes: MetaCyc_GHLE_2832_MONOMER

42. N-acetyl-L-citrulline amidohydrolase (MNXR8886_i), EC 3.5.1.16, 3.5.1.-
   H2O + N-acetyl-L-citrullinate <=> L-citrulline zwitterion + acetate  (intracellular)
   Genes: ELI_06245 or MetaCyc_GHLE_1278_MONOMER

43. L-Citrulline:L-aspartate ligase (AMP-forming) (MNXR783_i), EC 6.3.4.5
   H(+) + diphosphate(3-) + AMP + (N(omega)-L-arginino)succinate(1-) <=> L-citrulline zwitterion + ATP + L-aspartate(1-)  (intracellular)
   Genes: ELI_07850 or MetaCyc_GHLE_1602_MONOMER

44. ATP:N-acetyl-L-glutamate 5-phosphotransferase (MNXR382_i), EC 2.7.2.8
   ATP + N-acetyl-L-glutamate(2-) <=> N-acetyl-L-gamma-glutamyl phosphate(3-) + ADP  (intracellular)
   Genes: ELI_11540 or MetaCyc_GHLE_2350_MONOMER

45. D-4-Hydroxy-2-oxoglutarate glyoxylate-lyase (MNXR56317_i), EC 4.1.1.3, 4.1.2.14, 4.1.3.16
   pyruvate + glyoxylate <=> D-4-hydroxy-2-oxoglutarate  (intracellular)
   Genes: ELI_00530

46. succinyl-CoA:L-arginine N2-succinyltransferase (MNXR879_i), EC 2.3.1.109
   H(+) + CoA + N(2)-(3-carboxylatopropionyl)-L-arginine(1-) <=> L-argininium(1+) + succinyl-CoA(5-)  (intracellular)
   Genes: ELI_08920

47. 2-(Nomega-L-arginino)succinate arginine-lyase (fumarate-forming) (MNXR782_i), EC 4.3.2.1
   L-argininium(1+) + fumarate(2-) <=> (N(omega)-L-arginino)succinate(1-)  (intracellular)
   Genes: ELI_02035 or MetaCyc_GHLE_418_MONOMER